Pantothenate and CoA biosynthesis in an organism or community that the file does not name
Subsystem of Methylocystis_sp (SergioBordel/ModelsMethanotrophs), a genome-scale metabolic model of an organism or community that the file does not name. It holds 13 reactions and 11 genes.
The model file names no subsystems; reactions are grouped by the subsystem or pathway that their identifiers have in BiGG, VMH, KEGG or MetaCyc, so a group may be only a fragment of its pathway.

reaction | equation | compartment | EC | gene rule | PMID
rxn06023_c0: CoA:apo-[acyl-carrier-protein] pantetheinephosphotransferase | CoA + apo-ACP <=> Adenosine 3-5-bisphosphate + ACP | cytosol_0 | 2.7.8.-, 2.7.8.7 | 6666666.293523.peg.1628 | -
rxn12510_c0: ATP:pantothenate 4'-phosphotransferase | ATP + PAN <=> ADP + H+ + 4-phosphopantothenate | cytosol_0 | 2.7.1.33 | 6666666.293523.peg.1278 or 6666666.293523.peg.1278 | -
rxn09177_c0: 4 Phosphopantothenate L cysteine ligase | CTP + L-Cysteine + 4-phosphopantothenate => PPi + CMP + 2 H+ + (R)-4'-Phosphopantothenoyl-L-cysteine | cytosol_0 | 6.3.2.5 | 6666666.293523.peg.4301 | -
rxn03047_c0: ATP:pantothenate 4'-phosphotransferase | ATP + N-Pantothenoylcysteine <=> ADP + H+ + (R)-4'-Phosphopantothenoyl-L-cysteine | cytosol_0 | 2.7.1.33 | 6666666.293523.peg.1278 | -
rxn02341_c0: N-[(R)-4'-Phosphopantothenoyl]-L-cysteine carboxy-lyase | H+ + (R)-4'-Phosphopantothenoyl-L-cysteine => CO2 + Phosphopantetheine | cytosol_0 | 4.1.1.36 | (6666666.293523.peg.4301 and 6666666.293523.peg.4301) or 6666666.293523.peg.661 | -
rxn02175_c0: ATP:pantetheine-4'-phosphate adenylyltransferase | ATP + Phosphopantetheine <=> PPi + Dephospho-CoA | cytosol_0 | 2.7.7.3 | 6666666.293523.peg.4233 or 6666666.293523.peg.1700 | -
rxn00100_c0: ATP:dephospho-CoA 3'-phosphotransferase | ATP + Dephospho-CoA => ADP + CoA + H+ | cytosol_0 | 2.7.1.24 | 6666666.293523.peg.2718 | -
rxn02128_c0: ATP:pantothenate 4'-phosphotransferase | ATP + Pantetheine <=> ADP + H+ + Phosphopantetheine | cytosol_0 | 2.7.1.33, 2.7.1.34 | 6666666.293523.peg.1278 | -
rxn12512_c0: 4 Phosphopantothenate L cysteine ligase | ATP + L-Cysteine + 4-phosphopantothenate => PPi + AMP + 2 H+ + (R)-4'-Phosphopantothenoyl-L-cysteine | cytosol_0 | 6.3.2.5, 6.3.2.51 | 6666666.293523.peg.4301 | -
rxn01790_c0: Pantoate NADP plus 2 oxidoreductase | NADP + Pantoate <=> NADPH + H+ + 2-Dehydropantoate | cytosol_0 | 1.1.1.169 | 6666666.293523.peg.2475 | -
rxn00912_c0: 5 10 Methylenetetrahydrofolate 3 methyl 2 oxobutanoate hydroxymethyltransferase | H2O + 3-Methyl-2-oxobutanoate + 5-10-Methylenetetrahydrofolate <=> Tetrahydrofolate + 2-Dehydropantoate | cytosol_0 | 2.1.2.11 | 6666666.293523.peg.1787 or 6666666.293523.peg.1252 | -
rxn02186_c0: 2,3-Dihydroxy-3-methylbutanoate:NADP+ oxidoreductase (isomerizing) | NADPH + H+ + ALCTT <=> NADP + 2,3-Dihydroxy-isovalerate | cytosol_0 | 1.1.1.86 | 6666666.293523.peg.2475 or 6666666.293523.peg.2475 | -
rxn00898_c0: 2,3-Dihydroxy-3-methylbutanoate hydro-lyase | 2,3-Dihydroxy-isovalerate => H2O + 3-Methyl-2-oxobutanoate | cytosol_0 | 4.2.1.9 | 6666666.293523.peg.707 | -

Genes: 6666666.293523.peg.4301, 6666666.293523.peg.707, 6666666.293523.peg.2718, 6666666.293523.peg.4233, 6666666.293523.peg.1700, 6666666.293523.peg.1628, 6666666.293523.peg.1278, 6666666.293523.peg.2475, 6666666.293523.peg.1787, 6666666.293523.peg.1252, 6666666.293523.peg.661